Glutathione metabolism in Klebsiella pneumoniae hvKP1
Subsystem of AGORA2 Klebsiella pneumoniae hvKP1, a genome-scale metabolic model of Klebsiella pneumoniae hvKP1, version 2.01. It holds 13 reactions and 28 genes.
Reactions are grouped by the subsystem they have in other AGORA2 strains.

1. Alanyl Aminopeptidase (Cys-Gly) (AMPTASECG), EC 3.4.11.1, 3.4.11.2, 3.4.11.23, 3.4.13.-, 3.4.13.18
   L-cysteinylglycine + H2O => L-cysteine + Glycine  (cytoplasm)
   Genes: G057_RS10185 or G057_RS12040 or G057_RS21370 or G057_RS17965 or G057_RS05985 or G057_RS14250 or WP_004214205.1 or G057_RS04555 or G057_RS14250
   Rhea 28786; KEGG R00899; MetaNetX MNXR95828

2. Gamma-Glutamylcysteine Synthetase (GLUCYS), EC 6.3.2.2
   ATP + L-cysteine + L-glutamate => ADP + gamma-L-Glutamyl-L-cysteine + H+ + phosphate  (cytoplasm)
   Genes: WP_004214947.1 or WP_004214727.1 or G057_RS02190
   Rhea 13288; KEGG R00894; MetaNetX MNXR100074

3. Glutathione Synthetase (GTHS), EC 6.3.2.3
   ATP + gamma-L-Glutamyl-L-cysteine + Glycine => ADP + Reduced glutathione + H+ + phosphate  (cytoplasm)
   Genes: G057_RS18145
   Rhea 13560; KEGG R00497; MetaNetX MNXR100450

4. Glutathione: 15-HPETE oxidoreductase (GOR)
   15(S)-HPETE(1-) + 2 Reduced glutathione <=> Oxidized glutathione + H2O + (15S)-15-Hydroxy-5,8,11-cis-13-trans-eicosatetraenoate  (cytoplasm)
   Genes: G057_RS14865 or WP_002901230.1 or WP_004180371.1

5. glutathione disulfide reductase (GTHRD), EC 1.8.1.7
   2 Reduced glutathione + NADP+ <=> Oxidized glutathione + H+ + NADPH  (cytoplasm)
   Genes: G057_RS18805
   MetaNetX MNXR2826

6. Glutathione Peroxidase (GTHP), EC 1.11.1.9
   2 Reduced glutathione + Hydrogen peroxide => Oxidized glutathione + 2 H2O  (cytoplasm)
   Genes: WP_004180371.1 or G057_RS14865 or WP_002901230.1 or WP_002901230.1 or G057_RS14865 or WP_004180371.1
   MetaNetX MNXR2828

7. Glutathione:poly(4-glutamyl-cysteinyl)glycine 4-glutamylcysteinyltransferase (PGCGGCT)
   (gamma-Glutamylcysteine)n-glycine + Reduced glutathione <=> [Glu(-Cys)]n+1-Gly + Glycine  (cytoplasm)
   Genes: WP_004150072.1 or WP_004212138.1

8. (5-L-Glutamyl)-L-Amino-Acid 5-Glutamyltransferase (Cyclizing) (r0568), EC 2.3.2.4
   gamma-L-Glutamyl-L-cysteine => 5-oxoprolinate + L-cysteine  (cytoplasm)
   Genes: WP_002886724.1 or WP_002910650.1
   KEGG R02743; MetaNetX MNXR105350

9. 5-Oxoproline Amidohydrolase (ATP-Hydrolysing) (Ir) (OPAHir), EC 3.5.2.9
   5-oxoprolinate + ATP + 2 H2O => ADP + L-glutamate + H+ + phosphate  (cytoplasm)
   Genes: WP_004145693.1 or G057_RS18180 or WP_002916572.1
   MetaNetX MNXR33124

10. (5-Glutamyl)-peptide:amino-acid 5-glutamyltransferase (5GLUP5T1), EC 2.3.2.2
   L-3-Cyanoalanine + L-glutamate + H+ <=> gamma-Glutamyl-beta-cyanoalanine + H2O  (cytoplasm)
   Genes: G057_RS14350 or G057_RS08055
   MetaNetX MNXR74185

11. (5-Glutamyl)-peptide:amino-acid 5-glutamyltransferase (5GLUP5T2), EC 2.3.2.2
   L-3-Cyanoalanine + L-glutamate + 2 H+ => gamma-Glutamyl-3-aminopropiononitrile + CO2 + H2O  (cytoplasm)
   Genes: G057_RS08055 or G057_RS14350
   MetaNetX MNXR79647

12. Gamma-glutamyltransferase (GGTA), EC 2.3.2.2
   L-cysteinylglycine + L-glutamate => Reduced glutathione + H2O  (cytoplasm)
   Genes: G057_RS08055 or G057_RS14350
   MetaNetX MNXR31648

13. trypanothione:hydroperoxide oxidoreductase (TPTHOR)
   N1,N8-Bis(glutathionyl)spermidine + Hydroperoxide <=> H2O + ROH + Trypanothione disulfide  (cytoplasm)
   Genes: WP_002913805.1 or WP_004178733.1 or WP_002906030.1